AGORA2 Escherichia coli P0299438 8: Glyoxylate and dicarboxylate metabolism
Organism: Escherichia coli P0299438 8
17 reactions and 24 genes.

1. Formate Dehydrogenase, EC 1.2.1.2
   Formate + NAD+ -> CO2 + NADH  (cytosol)
   Genes: ECP02994388_RS21015 or (ECP02994388_RS21000 or ECP02994388_RS21005) or ECP02994388_RS21010 or ECP02994388_RS09380 or ECP02994388_RS23255 or ECP02994388_RS23245 or ECP02994388_RS23250 or ECP02994388_RS23265

2. Glycolaldehyde dehydrogenase, EC 1.2.1.21
   glycolaldehyde + H2O + NAD+ <-> glycolate + 2 H+ + NADH  (cytosol)
   Genes: ECP02994388_RS09010

3. Glycolate oxidase, EC 1.1.3.15
   glycolate + O2 -> glyoxylate + Hydrogen peroxide  (cytosol)
   Genes: ECP02994388_RS18200 and unknown gene

4. glyoxalate carboligase, EC 4.1.1.47
   2 glyoxylate + H+ -> 2-Hydroxy-3-oxopropanoate + CO2  (cytosol)
   Genes: ECP02994388_RS03860

5. hydroxypyruvate isomerase, EC 5.3.1.22
   3-hydroxypyruvate <-> 2-Hydroxy-3-oxopropanoate  (cytosol)
   Genes: ECP02994388_RS16275 or ECP02994388_RS03865

6. tartronate semialdehyde reductase irreversible
   2-Hydroxy-3-oxopropanoate + H+ + NADH -> D-glycerate + NAD+  (cytosol)
   Genes: ECP02994388_RS03870 or ECP02994388_RS18970

7. tartronate semialdehyde reductase, NADP, EC 1.1.1.60
   2-Hydroxy-3-oxopropanoate + H+ + NADPH <-> D-glycerate + NADP+  (cytosol)
   Genes: ECP02994388_RS03870 or ECP02994388_RS18970

8. Glyoxylate synthase, reversible, EC 2.3.3.9
   CoA + H+ + L-malate <-> Acetyl-CoA + glyoxylate + H2O  (cytosol)
   Genes: 1116043.3.3544_45.peg or 1116043.3.4707_44.peg

9. Glycolate oxidase, EC 1.1.3.15
   glycolate + Ubiquinone-8 -> glyoxylate + Ubiquinol-8  (cytosol)
   Genes: ECP02994388_RS18190 and ECP02994388_RS18200 and unknown gene

10. Glycolate oxidase, EC 1.1.3.15
   glycolate + Menaquinone 8 -> glyoxylate + Menaquinol 8  (cytosol)
   Genes: ECP02994388_RS18190 and ECP02994388_RS18200 and unknown gene

11. Glycolate oxidase, EC 1.1.3.15
   2-Demethylmenaquinone 8 + glycolate -> 2-Demethylmenaquinol 8 + glyoxylate  (cytosol)
   Genes: unknown gene and ECP02994388_RS18200 and ECP02994388_RS18190

12. lacaldehyde reductase (S-propane-1,2-diol forming), EC 1.1.1.77
   H+ + (S)-lactaldehyde + NADH <-> (S)-propane-1,2-diol + NAD+  (cytosol)
   Genes: ECP02994388_RS16605

13. Phosphoglycolate Phosphatase, EC 3.1.3.18
   2-phosphonatoglycolate(3-) + H2O -> glycolate + phosphate  (cytosol)
   Genes: ECP02994388_RS20205

14. (R,R)-tartrate carboxy-lyase (D-glycerate-forming), irreversible
   H+ + L-tartrate -> CO2 + D-glycerate  (cytosol)
   Genes: ECP02994388_RS11375 and ECP02994388_RS11375

15. L(+)-tartrate dehydratase, EC 4.2.1.32
   L-tartrate -> H2O + Oxaloacetate  (cytosol)
   Genes: ECP02994388_RS18650 or ECP02994388_RS18645

16. tartrate dehydrogenase, EC 1.1.1.93
   NAD+ + L-tartrate <-> H+ + NADH + Oxaloglycolate  (cytosol)
   Genes: ECP02994388_RS11375 and ECP02994388_RS11375

17. meso-Tartaric acid:NAD+ oxidoreductase, EC 1.1.1.93
   NAD+ + meso-Tartrate <-> H+ + NADH + Oxaloglycolate  (cytosol)
   Genes: ECP02994388_RS11375 and ECP02994388_RS11375

Genes: ECP02994388_RS21015, ECP02994388_RS21000, ECP02994388_RS21005, ECP02994388_RS21010, ECP02994388_RS09380, ECP02994388_RS23255, ECP02994388_RS23245, ECP02994388_RS23250, ECP02994388_RS23265, ECP02994388_RS09010, ECP02994388_RS03860, 1116043.3.3544_45.peg, 1116043.3.4707_44.peg, ECP02994388_RS18200, ECP02994388_RS18190, ECP02994388_RS16275, ECP02994388_RS03865, ECP02994388_RS16605, ECP02994388_RS20205, ECP02994388_RS11375, ECP02994388_RS18650, ECP02994388_RS18645, ECP02994388_RS03870, ECP02994388_RS18970